Cardiolipin Biosynthesis CL(20:5(5Z,8Z,11Z,14Z,17Z)/22:5(7Z,10Z,13Z,16Z,19Z)/22:6(4Z,7Z,10Z,13Z,16Z,19Z)/22:5(7Z,10Z,13Z,16Z,19Z)) (SMP0341997)

Organism: Mus musculus
Category: Metabolite Pathway / Metabolic

Summary
Cardiolipin (CL) is an important component of the inner mitochondrial membrane where it constitutes about 20% of the total lipid composition. It is essential for the optimal function of numerous enzymes that are involved in mitochondrial energy metabolism (Wikipedia). Cardiolipin biosynthesis occurs mainly in the mitochondria, but there also exists an alternative synthesis route for CDP-diacylglycerol that takes place in the endoplasmic reticulum. This second route may supplement this pathway. All membrane-localized enzymes are coloured dark green in the image. First, dihydroxyacetone phosphate (or glycerone phosphate) from glycolysis is used by the cytosolic enzyme glycerol-3-phosphate dehydrogenase [NAD(+)] to synthesize sn-glycerol 3-phosphate. Second, the mitochondrial outer membrane enzyme glycerol-3-phosphate acyltransferase esterifies an acyl-group to the sn-1 position of sn-glycerol 3-phosphate to form 1-acyl-sn-glycerol 3-phosphate (lysophosphatidic acid or LPA). Third, the enzyme 1-acyl-sn-glycerol-3-phosphate acyltransferase converts LPA into phosphatidic acid (PA or 1,2-diacyl-sn-glycerol 3-phosphate) by esterifying an acyl-group to the sn-2 position of the glycerol backbone. PA is then transferred to the inner mitochondrial membrane to continue cardiolipin synthesis. Fourth, magnesium-dependent phosphatidate cytidylyltransferase catalyzes the conversion of PA into CDP-diacylglycerol. Fifth, CDP-diacylglycerol--glycerol-3-phosphate 3-phosphatidyltransferase synthesizes phosphatidylglycerophosphate (PGP). Sixth, phosphatidylglycerophosphatase and protein-tyrosine phosphatase dephosphorylates PGP to form phosphatidylglycerol (PG). Last, cardiolipin synthase catalyzes the synthesis of cardiolipin by transferring a phosphatidyl group from a second CDP-diacylglycerol to PG. It requires a divalent metal cation cofactor.

References
PMID 3027100, PMID 3755721, PMID 3015943, PMID 1721057, PMID 16682971, PMID 16141072